# Chloroalkane and chloroalkene degradation - Methanobrevibacter sp. AbM4
KEGG pathway meb00625
Organism: Methanobrevibacter sp. AbM4 (Prokaryotes > Archaea > Methanobacteriota > Methanobrevibacter)
Projected from a reference pathway through KEGG orthologs, so not all of it need apply to this organism.
Class: Metabolism > Xenobiotics biodegradation and metabolism

[Reactions]
  Chloroacetaldehyde => Chloroacetic acid. Chloroacetaldehyde + NAD+ + H2O <=> Chloroacetic acid + NADH + H+ (R05286, EC 1.2.1.3). Catalysed by aldehyde dehydrogenase (NAD+): Abm4_1628.
  trans-3-Chloroallyl aldehyde => trans-3-Chloroacrylic acid. trans-3-Chloroallyl aldehyde + H2O <=> trans-3-Chloroacrylic acid + 2 H+ (R05237, EC 1.2.1.3). Catalysed by aldehyde dehydrogenase (NAD+): Abm4_1628.
  cis-3-Chloroallyl aldehyde => cis-3-Chloroacrylic acid. cis-3-Chloroallyl aldehyde + H2O <=> cis-3-Chloroacrylic acid + 2 H+ (R05238, EC 1.2.1.3). Catalysed by aldehyde dehydrogenase (NAD+): Abm4_1628.

[Compounds on the reference map, across all species]
CO2; Acetyl-CoA; Glyoxylate; Formate; Formaldehyde; Acetaldehyde; Glycolate; Oxalate; 3-Oxopropanoate; CO; Ethylene glycol; Acetylene; Dichloromethane; Ethylene; Ethylene oxide; trans-1,3-Dichloropropene; cis-1,3-Dichloropropene; trans-3-Chloro-2-propene-1-ol; cis-3-Chloro-2-propene-1-ol; trans-3-Chloroallyl aldehyde; trans-3-Chloroacrylic acid; cis-3-Chloroacrylic acid; 1,2-Dichloroethane; 2-Chloroethanol; Chloroacetaldehyde; Chloroacetic acid; Tetrachloroethene; Trichloroethene; trans-1,2-Dichloroethene; cis-1,2-Dichloroethene; Vinyl chloride; Trichloroethanol; TCE epoxide; Dichloroacetate; Trichloroacetate; Chloral; cis-3-Chloroallyl aldehyde; 1,1,1-Trichloroethane; 1,1-Dichloroethane; Chloroethane; Chloroethylene oxide; 2-Hydroxyethyl-CoM; 2-Chloro-2-hydroxyethyl-CoM

[Related pathways]
  Pyruvate metabolism; Glyoxylate and dicarboxylate metabolism; Methane metabolism
